Aromatic Compound degradation in an organism or community that the file does not name
Subsystem of lane122s000521_bin.1.s (franciscozorrilla/soil_auxo), a genome-scale metabolic model of an organism or community that the file does not name. It holds 3 reactions and 2 genes.
The model file names no subsystems; reactions are grouped by the subsystem or pathway that their identifiers have in BiGG, VMH, KEGG or MetaCyc, so a group may be only a fragment of its pathway.

reaction | equation | compartment | EC | gene rule | PMID
BZDH: Benzaldehyde dehydrogenase | Benzaldehyde + H2O + NAD+ <-> Benzoate + 2 H+ + NADH | cytosol | 1.2.1.28, 1.2.1.29 | NODE_10_length_204915_cov_98_942559_180 | -
HMPSCD: 2-[hydroxy(phenyl)methyl]-succinyl-CoA dehydrogenase | (Hydroxymethylphenyl)succinyl-CoA + NAD+ <-> H+ + NADH + O-Succinylbenzoyl-CoA | cytosol | - | NODE_8_length_257757_cov_102_561208_1 | -
VNDH_2: 4-hydroxybenzaldehyde dehydrogenase | 4-Hydroxybenzaldehyde + H2O + NAD+ <-> 4-Hydroxybenzoate + 2 H+ + NADH | cytosol | 1.2.1.28, 1.2.1.64 | NODE_10_length_204915_cov_98_942559_180 | -